Lysine biosynthesis in Neisseria elongata
Subsystem of 495.31 (emmamglass/PATHGENN), a genome-scale metabolic model of Neisseria elongata. It holds 10 reactions and 14 genes.
The model file names no subsystems; reactions are grouped by the subsystem or pathway that their identifiers have in BiGG, VMH, KEGG or MetaCyc, so a group may be only a fragment of its pathway.
Identifiers like nel:NELON_09985 are KEGG genes, often of other species, which seem to stand in for this genome's matching genes.

- tetrahydrodipicolinate + NAD <-> Dihydrodipicolinate + NADH + H+ in the cytosol. (S)-2,3,4,5-tetrahydropyridine-2,6-dicarboxylate:NAD(P)+ oxidoreductase (EC 1.3.1.26), encoded by nel:NELON_09985.
- NADP + tetrahydrodipicolinate <-> NADPH + H+ + Dihydrodipicolinate in the cytosol. (S)-2,3,4,5-tetrahydropyridine-2,6-dicarboxylate:NAD(P)+ oxidoreductase (EC 1.3.1.26), encoded by nel:NELON_09985.
- H2O + Succinyl-CoA + tetrahydrodipicolinate <-> N-Succinyl-L-2-amino-6-oxopimelate + CoA in the cytosol. Succinyl-Coa:2,3,4,5-Tetrahydropyridine-2,6-Dicarboxylate N-Succinyltransferase (EC 2.3.1.117), encoded by sper:EW093_11820 or nel:NELON_02650.
- N-Succinyl-L-2,6-diaminopimelate + 2-Oxoglutarate <-> L-Glutamate + N-Succinyl-L-2-amino-6-oxopimelate in the cytosol. N-Succinyl-L-2,6-Diaminoheptanedioate:2-Oxoglutarate Amino-Transferase (EC 2.6.1.17), encoded by nel:NELON_09145 or nel:NELON_02730.
- L-2-Aminoadipate + 2-Oxoglutarate <-> 2-Oxoadipate + L-Glutamate in the cytosol. 2-Aminoadipic Aminotransferase (EC 2.6.1.39), encoded by dfg:B0537_08985.
- N-Succinyl-L-2,6-diaminopimelate + H2O <-> Succinate + LL-2,6-Diaminopimelate in the cytosol. N-Succinyl-LL-2,6-diaminoheptanedioate amidohydrolase (EC 3.5.1.18), encoded by nel:NELON_10105.
- LL-2,6-Diaminopimelate <-> meso-2,6-Diaminopimelate in the cytosol. DAPE (EC 5.1.1.7), encoded by nel:NELON_09455.
- meso-2,6-Diaminopimelate + ATP + UDP-N-acetylmuramoyl-L-alanyl-D-glutamate -> UDP-N-acetylmuramoyl-L-alanyl-D-gamma-glutamyl-meso-2-6-diaminopimelate + ADP + Phosphate + H+ in the cytosol. Udp-N-Acetylmuramoyl-L-Alanyl-D-Glutamate:(L)-Meso-2,6-Diaminoheptanedioate Gamma-Ligase (Adp-Forming) (EC 6.3.2.13), encoded by nmj:NM96_12855.
- Ala-Ala + UDP-N-acetylmuramoyl-L-alanyl-D-gamma-glutamyl-meso-2-6-diaminopimelate + ATP <-> UDP-N-acetylmuramoyl-L-alanyl-D-glutamyl-6-carboxy-L-lysyl-D-alanyl- D-alanine + ADP + Phosphate + H+ in the cytosol. UDP-N-acetylmuramoyl-L-alanyl-D-glutamyl-meso-2,6-diaminopimeloyl-D-alanyl-D-alanine synthetase (EC 6.3.2.10, 6.3.2.15), encoded by halk:CUU95_12670 or net:Neut_0908 or hmo:HM1_1592 or nel:NELON_02860.
- H+ + meso-2,6-Diaminopimelate -> L-Lysine + CO2 in the cytosol. DAP-decarboxylase (EC 4.1.1.20), encoded by nel:NELON_00605.

Genes: halk:CUU95_12670, net:Neut_0908, hmo:HM1_1592, nel:NELON_02860, nel:NELON_09985, sper:EW093_11820, nel:NELON_02650, nmj:NM96_12855, nel:NELON_09145, nel:NELON_02730, dfg:B0537_08985, nel:NELON_09455, nel:NELON_00605, nel:NELON_10105